AGORA2 Clostridioides difficile 2007855: Heme synthesis
Organism: Clostridioides difficile 2007855
7 reactions and 4 genes.

- Fe2+ + Protoporphyrin => 2 H+ + Protoheme in the cytosol. Ferrochelatase, Cytosol, no gene assigned.
- L-Glutamate 1-semialdehyde <=> 5-Amino-4-oxopentanoate in the cytosol. glutamate-1-semialdehyde aminotransferase (EC 5.4.3.8), no gene assigned.
- 2 5-Amino-4-oxopentanoate => 2 H2O + H+ + Porphobilinogen in the cytosol. Porphobilinogen Synthase (EC 4.2.1.24), encoded by Clostridium_difficile_2007855.RAST.CDS.3486.
- H2O + 4 Porphobilinogen => Hydroxymethylbilane + 4 Ammonium in the cytosol. Hydroxymethylbilane Synthase (EC 2.5.1.61, 4.3.1.8), encoded by Clostridium_difficile_2007855.RAST.CDS.3488.
- Hydroxymethylbilane => H2O + Uroporphyrinogen III in the cytosol. Uroporphyrinogen-Iii Synthase (EC 4.2.1.75), encoded by Clostridium_difficile_2007855.RAST.CDS.3487.
- 4 H+ + Uroporphyrinogen III => 4 CO2 + Coproporphyrinogen III in the cytosol. Uroporphyrinogen Decarboxylase (Uroporphyrinogen Iii) (EC 4.1.1.37), no gene assigned.
- Coproporphyrinogen III + 2 H+ + O2 => 2 CO2 + 2 H2O + Protoporphyrinogen IX in the cytosol. Coproporphyrinogen Oxidase (O2 Required) (EC 1.3.3.3), encoded by Clostridium_difficile_2007855.RAST.CDS.2467.

Genes: Clostridium_difficile_2007855.RAST.CDS.2467, Clostridium_difficile_2007855.RAST.CDS.3488, Clostridium_difficile_2007855.RAST.CDS.3486, Clostridium_difficile_2007855.RAST.CDS.3487